Path2Models BMID000000142436: Tropane, piperidine and pyridine alkaloid biosynthesis
Organism: Liberibacter crescens (strain BT-1)
2 reactions and 2 genes.
The model assigns no subsystems; reactions are grouped by the KEGG pathway of their KEGG reaction, so a group may be only a fragment of its pathway. Arrows are two-way because the pipeline did not curate directions.

reaction | equation | compartment | EC | gene rule | PMID
MNXR32168_i: L-Phenylalanine:2-oxoglutarate aminotransferase | 2-oxoglutarate + L-phenylalanine <=> keto-phenylpyruvate + L-glutamate | intracellular | 2.6.1.1, 2.6.1.24, 2.6.1.42, 2.6.1.5, 2.6.1.57, 2.6.1.58, 2.6.1.60, 2.6.1.7, 2.6.1.9 | B488_11250 or B488_11550 | -
MNXR8072_i: L-phenylalanine:pyruvate aminotransferase | pyruvate + L-phenylalanine <=> keto-phenylpyruvate + L-alanine zwitterion | intracellular | 2.6.1.58 | B488_11250 or B488_11550 | -

Genes: B488_11250, B488_11550